KBase model GCF_000317495.1: genome-scale metabolic model of Crinalium epipsammum PCC 9333

The model has 1028 reactions, 977 metabolites and 759 genes. Metabolites by compartment: cytosol 904, extracellular space 73.
The model file names no subsystems; reactions are grouped by the subsystem or pathway that their identifiers have in BiGG, VMH, KEGG or MetaCyc, so a group may be only a fragment of its pathway.

Subsystems (reactions, genes):
- Reactions with no subsystem: 201, 202
- Exchange and demand reactions: 75, 0
- Transport: 49, 33
- Porphyrin and chlorophyll metabolism: 47, 45
- Glycerophospholipid metabolism: 43, 11
- Purine metabolism: 39, 46
- Pyrimidine metabolism: 32, 27
- Fatty acid biosynthesis: 30, 30
- Arginine and proline metabolism: 21, 18
- Phenylalanine, tyrosine and tryptophan biosynthesis: 19, 18
- Lipopolysaccharide biosynthesis: 18, 6
- Glycolysis / Gluconeogenesis: 17, 25
- Ubiquinone and other terpenoid-quinone biosynthesis: 17, 17
- Glycine, serine and threonine metabolism: 17, 21
- Folate biosynthesis: 16, 12
- Alanine, aspartate and glutamate metabolism: 16, 23
- Transport, Inner Membrane: 16, 31
- Pentose phosphate pathway: 16, 15
- Oxidative Phosphorylation: 14, 16
- Cysteine and methionine metabolism: 14, 13
- Terpenoid backbone biosynthesis: 13, 10
- Amino sugar and nucleotide sugar metabolism: 13, 22
- Pantothenate and CoA biosynthesis: 11, 8
- Histidine metabolism: 11, 12
- Starch and sucrose metabolism: 10, 11
- Nicotinate and nicotinamide metabolism: 10, 12
- Glyoxylate and dicarboxylate metabolism: 10, 9
- Lipopolysaccharide Biosynthesis / Recycling: 10, 0
- Inorganic Ion Transport and Metabolism: 9, 26
- Riboflavin metabolism: 9, 7
- Valine, leucine and isoleucine biosynthesis: 9, 8
- Peptidoglycan biosynthesis: 7, 4
- Citrate cycle (TCA cycle): 7, 6
- Lysine biosynthesis: 7, 5
- Fructose and mannose metabolism: 6, 7
- Streptomycin biosynthesis: 6, 10
- Vitamin B6 metabolism: 6, 6
- Thiamine metabolism: 6, 5
- One carbon pool by folate: 6, 3
- Fatty acid elongation: 6, 1
- Pyruvate metabolism: 6, 9
- Cofactor and Prosthetic Group Biosynthesis: 5, 11
- Alternate Carbon Metabolism: 5, 5
- Nitrogen metabolism: 5, 6
- Galactose metabolism: 5, 12
- Glutathione metabolism: 4, 8
- Glycerolipid metabolism: 4, 5
- Carbon fixation in photosynthetic organisms: 4, 5
- Valine, leucine and isoleucine degradation: 4, 2
- Naphthalene degradation: 4, 2
- Carotenoid biosynthesis: 3, 1
- Methane metabolism: 3, 4
- Transport, extracellular: 3, 3
- Sulfur metabolism: 3, 2
- Propanoate metabolism: 3, 1
- D-Glutamine and D-glutamate metabolism: 3, 3
- beta-Alanine metabolism: 3, 3
- Transport, Vacuolar: 2, 2
- Inositol phosphate metabolism: 2, 1
- Phenylalanine metabolism: 2, 3
- superpathway of chorismate metabolism: 2, 1
- Citric Acid Cycle: 2, 1
- Lipid A-core biosynthesis (E. coli K-12): 2, 1
- adenosylcobalamin biosynthesis II (aerobic): 2, 3
- D-Alanine metabolism: 2, 1
- aerobic respiration I (cytochrome c): 2, 3
- long-chain fatty acid activation: 2, 12
- Biotin metabolism: 2, 2
- (aminomethyl)phosphonate degradation: 1, 1
- Tyrosine metabolism: 1, 1
- Cysteine Metabolism: 1, 2
- Amino acids and related molecules: 1, 1
- Polycyclic aromatic hydrocarbon degradation: 1, 1
- Purine and Pyrimidine Biosynthesis: 1, 1
- Fatty Acid Degradation: 1, 1
- poly(ribitol phosphate) wall teichoic acid biosynthesis I (B. subtilis): 1, 1
- Cyanoamino acid metabolism: 1, 3
- Butirosin and neomycin biosynthesis: 1, 1
- catechol degradation to beta-ketoadipate: 1, 1
- Teichoic acid biosynthesis: 1, 1
- superpathway of phospholipid biosynthesis I (bacteria): 1, 2
- Peptidoglycan Metabolism: 1, 1
- Pentose and glucuronate interconversions: 1, 1
- Transport, periplasmatic: 1, 1
- 1,3-propanediol biosynthesis (engineered): 1, 1
- Lipoic acid metabolism: 1, 1
- superoxide radicals degradation: 1, 2
- Lysine degradation: 1, 0
- Dioxin degradation: 1, 1
- Oxidoreduction of electron transfer metabolites: 1, 7
- rubber biosynthesis: 1, 1
- Alanine and Aspartate Metabolism: 1, 1
- heterolactic fermentation: 1, 1
- ATP biosynthesis: 1, 5
- Butanoate metabolism: 1, 13
- ophiobolin F biosynthesis: 1, 1
- enterobacterial common antigen biosynthesis: 1, 2
- Quinone Biosynthesis: 1, 1
- Selenocompound metabolism: 1, 1
- Carbon fixation pathways in prokaryotes: 1, 1
- Channel-type facilitator: 1, 2
- Biosynthesis of siderophore group nonribosomal peptides: 1, 1
- Nucleotide Metabolism: 1, 2
- superpathway of histidine, purine, and pyrimidine biosynthesis: 1, 1
- Transport, Outer Membrane Porin: 1, 3
- sedoheptulose bisphosphate bypass: 1, 1
- Tryptophan metabolism: 1, 1
- superpathway of purine nucleotides de novo biosynthesis II: 1, 1
- pentose phosphate pathway (oxidative branch) I: 1, 1
- Fatty acid activation: 1, 12
- superpathway of (Kdo)2-lipid A biosynthesis: 1, 0
- L-leucine degradation I: 1, 0
- L-isoleucine degradation I: 1, 0
- Toluene degradation: 1, 0
- Valine, leucine, and isoleucine metabolism: 1, 0
- Lipids: 1, 0
- Fatty acid synthesis: 1, 0
- L-lysine biosynthesis I: 1, 0

Biomass reaction GramNegativeBiomass auto biomass: 35.5403 H2O + 40.1102 ATP + 0.00309647 NAD + 0.00309647 NADP + 0.00309647 CoA + 0.00309647 FAD + 0.00309647 Pyridoxal phosphate + 0.00309647 S-Adenosyl-L-methionine + 0.219088 L-Glutamate + 0.00309647 Heme + 0.00309647 Mn2+ + 0.50987 Glycine + 0.00309647 Zn2+ + 0.427934 L-Alanine + 0.135407 GTP + 0.285438 L-Lysine + 0.200831 L-Aspartate + 0.00309647 GSH + 0.00309647 Sulfate + 0.246697 L-Arginine + 0.0841036 CTP + 0.219088 L-Glutamine + 0.179456 L-Serine + 0.00309647 TPP + 0.00309647 Cu2+ + 0.127801 L-Methionine + 0.0908319 UTP + 0.00309647 Ca2+ + 0.0472019 L-Tryptophan + 0.154519 L-Phenylalanine + 0.120677 L-Tyrosine + 0.0761465 L-Cysteine + 0.00309647 Tetrahydrofolate + 0.00309647 Cl- + 0.375389 L-Leucine + 0.0191627 dATP + 0.00309647 Putrescine + 0.0792636 L-Histidine + 0.184355 L-Proline + 0.200831 L-Asparagine + 0.00309647 Co2+ + 0.352233 L-Valine + 0.211073 L-Threonine + 0.00309647 Calomide + 0.00309647 10-Formyltetrahydrofolate + 0.00309647 K+ + 0.00309647 Riboflavin + 0.0128819 dGTP + 0.00309647 Mg + 0.00309647 Spermidine + 0.241799 L-Isoleucine + 0.00309647 5-Methyltetrahydrofolate + 0.0128819 dCTP + 0.0191627 TTP + 0.00309647 Siroheme + 0.0250106 Bactoprenyl diphosphate + 0.00309647 Fe2+ + 0.00309647 fe3 + 0.00309647 ACP + 0.00309647 2-Demethylmenaquinone 8 + 0.0250106 core oligosaccharide lipid A + 0.00309647 Menaquinone 8 + 0.010648 phosphatidylethanolamine dioctadecanoyl + 0.010648 Phosphatidylglycerol dioctadecanoyl + 0.00309647 Ubiquinone-8 + 0.0250106 Peptidoglycan polymer (n subunits) + 0.010648 Diisoheptadecanoylphosphatidylethanolamine + 0.010648 Dianteisoheptadecanoylphosphatidylethanolamine + 0.010648 Diisoheptadecanoylphosphatidylglycerol + 0.010648 Dianteisoheptadecanoylphosphatidylglycerol + 0.010648 Stearoylcardiolipin (B. subtilis) + 0.010648 Isoheptadecanoylcardiolipin (B. subtilis) + 0.010648 Anteisoheptadecanoylcardiolipin (B. subtilis) + Protein biosynthesis + DNA replication + RNA transcription => 40 ADP + 39.9969 Phosphate + 0.484607 PPi + 40 H+ + 0.00309647 Dimethylbenzimidazole + 0.00309647 Cobinamide + Biomass + 0.00309647 apo-ACP + 0.0250106 Peptidoglycan polymer (n-1 subunits)